Sphingolipid metabolism in an organism or community that the file does not name
Subsystem of Faecalibacterium_SEED_model (itsamit/Type-2-diabetes), a genome-scale metabolic model of an organism or community that the file does not name. It holds 3 reactions and 11 genes.
The model file names no subsystems; reactions are grouped by the subsystem or pathway that their identifiers have in BiGG, VMH, KEGG or MetaCyc, so a group may be only a fragment of its pathway.

- H2O + LacCer <-> Galactose + Glucocerebroside in the cytosol_0. beta-D-Galactosyl-1,4-beta-D-glucosylceramide galactohydrolase (EC 3.2.1.23), encoded by fig|6666666.1102738.peg.3195 or fig|6666666.1102738.peg.541 or fig|6666666.1102738.peg.3067 or fig|6666666.1102738.peg.3197 or fig|6666666.1102738.peg.1534 or fig|6666666.1102738.peg.3183 or fig|6666666.1102738.peg.3099 or fig|6666666.1102738.peg.1376.
- H2O + LacCer <-> beta D-Galactose + Glucocerebroside in the cytosol_0. beta-D-Galactosyl-1,4-beta-D-glucosylceramide galactohydrolase (EC 3.2.1.23), encoded by fig|6666666.1102738.peg.541 or fig|6666666.1102738.peg.3195 or fig|6666666.1102738.peg.3197 or fig|6666666.1102738.peg.3067 or fig|6666666.1102738.peg.3183 or fig|6666666.1102738.peg.1534 or fig|6666666.1102738.peg.1376 or fig|6666666.1102738.peg.3099.
- Neu5Ac + Cerebroside <-> H2O + GM4 in the cytosol_0. Acylneuraminyl hydrolase (EC 3.2.1.18), encoded by fig|6666666.1102738.peg.1986 or fig|6666666.1102738.peg.1985 or fig|6666666.1102738.peg.1984.